One subsystem of AGORA2 Escherichia coli EC4402, a genome-scale metabolic model of Escherichia coli EC4402, version 2.01: 18 reactions and 11 genes.

1. Hydrolysis of L-alanyl-L-aspartate, EC 3.4.11.23
   L-alanyl-L-aspartate + H2O ⇌ L-alanine + L-aspartate  (cytosol)
   Genes: (WP_001018194.1 or ECEC4402_RS01480) or ECEC4402_RS28130 or ECEC4402_RS17790 or ECEC4402_RS06155 or ECEC4402_RS02055 or (ECEC4402_RS05545 or ECEC4402_RS05550) or (ECEC4402_RS18465 or WP_000133587.1) or (ECEC4402_RS28430 or ECEC4402_RS05545 or ECEC4402_RS05550)

2. Hydrolysis of L-alanyl-L-glutamine, EC 3.4.11.23
   L-alanyl-L-glutamine + H2O ⇌ L-alanine + L-glutamine  (cytosol)
   Genes: (WP_001018194.1 or ECEC4402_RS01480) or ECEC4402_RS28130 or ECEC4402_RS17790 or ECEC4402_RS06155 or ECEC4402_RS02055 or (ECEC4402_RS05545 or ECEC4402_RS05550) or (WP_000133587.1 or ECEC4402_RS18465) or (ECEC4402_RS28430 or ECEC4402_RS05545 or ECEC4402_RS05550)

3. Hydrolysis of L-alanyl-L-glutamate, EC 3.4.11.23
   L-alanyl-L-glutamate + H2O ⇌ L-alanine + L-glutamate  (cytosol)
   Genes: (ECEC4402_RS01480 or WP_001018194.1) or ECEC4402_RS28130 or ECEC4402_RS17790 or ECEC4402_RS06155 or ECEC4402_RS02055 or (ECEC4402_RS05545 or ECEC4402_RS05550) or (ECEC4402_RS18465 or WP_000133587.1) or (ECEC4402_RS05550 or ECEC4402_RS05545 or ECEC4402_RS28430)

4. Hydrolysis of L-alanylglycine, EC 3.4.11.23
   L-alanylglycine + H2O ⇌ L-alanine + Glycine  (cytosol)
   Genes: (ECEC4402_RS01480 or WP_001018194.1) or ECEC4402_RS28130 or ECEC4402_RS17790 or ECEC4402_RS06155 or ECEC4402_RS02055 or (ECEC4402_RS05545 or ECEC4402_RS05550) or (ECEC4402_RS18465 or WP_000133587.1) or (ECEC4402_RS05545 or ECEC4402_RS05550 or ECEC4402_RS28430)

5. Hydrolysis of L-alanyl-L-histidine, EC 3.4.11.23
   L-alanyl-L-histidine + H2O ⇌ L-alanine + L-histidine  (cytosol)
   Genes: (WP_001018194.1 or ECEC4402_RS01480) or ECEC4402_RS28130 or ECEC4402_RS17790 or ECEC4402_RS06155 or ECEC4402_RS02055 or (ECEC4402_RS05545 or ECEC4402_RS05550) or (ECEC4402_RS18465 or WP_000133587.1) or (ECEC4402_RS05545 or ECEC4402_RS05550 or ECEC4402_RS28430)

6. Hydrolysis of L-alanyl-L-leucine, EC 3.4.11.23
   L-alanyl-L-leucine + H2O ⇌ L-alanine + L-leucine  (cytosol)
   Genes: (WP_001018194.1 or ECEC4402_RS01480) or ECEC4402_RS28130 or ECEC4402_RS17790 or ECEC4402_RS06155 or ECEC4402_RS02055 or (ECEC4402_RS05550 or ECEC4402_RS05545) or (ECEC4402_RS18465 or WP_000133587.1) or (ECEC4402_RS05550 or ECEC4402_RS05545 or ECEC4402_RS28430)

7. Hydrolysis of L-alanyl-L-threonine, EC 3.4.11.23
   L-alanyl-L-threonine + H2O ⇌ L-alanine + L-threonine  (cytosol)
   Genes: (ECEC4402_RS01480 or WP_001018194.1) or ECEC4402_RS28130 or ECEC4402_RS17790 or ECEC4402_RS06155 or ECEC4402_RS02055 or (ECEC4402_RS05545 or ECEC4402_RS05550) or (ECEC4402_RS18465 or WP_000133587.1) or (ECEC4402_RS28430 or ECEC4402_RS05545 or ECEC4402_RS05550)

8. Hydrolysis of L-methionyl-L-alanine, EC 3.4.11.23
   H2O + L-methionyl-L-alanine ⇌ L-alanine + L-methionine  (cytosol)
   Genes: (WP_001018194.1 or ECEC4402_RS01480) or ECEC4402_RS28130 or ECEC4402_RS17790 or ECEC4402_RS06155 or ECEC4402_RS02055 or (ECEC4402_RS05545 or ECEC4402_RS05550) or (WP_000133587.1 or ECEC4402_RS18465) or (ECEC4402_RS28430 or ECEC4402_RS05545 or ECEC4402_RS05550)

9. Hydrolysis of Glycyl-L-methionine, EC 3.4.11.23
   Glycyl-L-methionine + H2O ⇌ Glycine + L-methionine  (cytosol)
   Genes: (ECEC4402_RS01480 or WP_001018194.1) or ECEC4402_RS28130 or ECEC4402_RS17790 or ECEC4402_RS06155 or ECEC4402_RS02055 or (ECEC4402_RS05545 or ECEC4402_RS05550) or (ECEC4402_RS18465 or WP_000133587.1) or (ECEC4402_RS05550 or ECEC4402_RS05545 or ECEC4402_RS28430)

10. Hydrolysis of Glycyl-L-asparagine, EC 3.4.11.23
   Glycyl-L-asparagine + H2O ⇌ L-asparagine + Glycine  (cytosol)
   Genes: (WP_001018194.1 or ECEC4402_RS01480) or ECEC4402_RS28130 or ECEC4402_RS17790 or ECEC4402_RS06155 or ECEC4402_RS02055 or (ECEC4402_RS05545 or ECEC4402_RS05550) or (ECEC4402_RS18465 or WP_000133587.1) or (ECEC4402_RS28430 or ECEC4402_RS05550 or ECEC4402_RS05545)

11. Hydrolysis of Glycyl-L-aspartate, EC 3.4.11.23
   Glycyl-L-aspartate + H2O ⇌ L-aspartate + Glycine  (cytosol)
   Genes: (WP_001018194.1 or ECEC4402_RS01480) or ECEC4402_RS28130 or ECEC4402_RS17790 or ECEC4402_RS06155 or ECEC4402_RS02055 or (ECEC4402_RS05545 or ECEC4402_RS05550) or (WP_000133587.1 or ECEC4402_RS18465) or (ECEC4402_RS28430 or ECEC4402_RS05550 or ECEC4402_RS05545)

12. Hydrolysis of Glycyl-L-glutamine, EC 3.4.11.23
   Glycyl-L-glutamine + H2O ⇌ L-glutamine + Glycine  (cytosol)
   Genes: (ECEC4402_RS01480 or WP_001018194.1) or ECEC4402_RS28130 or ECEC4402_RS17790 or ECEC4402_RS06155 or ECEC4402_RS02055 or (ECEC4402_RS05545 or ECEC4402_RS05550) or (WP_000133587.1 or ECEC4402_RS18465) or (ECEC4402_RS05550 or ECEC4402_RS05545 or ECEC4402_RS28430)

13. Hydrolysis of Glycyl-L-glutamate, EC 3.4.11.23
   Glycyl-L-glutamate + H2O ⇌ L-glutamate + Glycine  (cytosol)
   Genes: (WP_001018194.1 or ECEC4402_RS01480) or ECEC4402_RS28130 or ECEC4402_RS17790 or ECEC4402_RS06155 or ECEC4402_RS02055 or (ECEC4402_RS05550 or ECEC4402_RS05545) or (ECEC4402_RS18465 or WP_000133587.1) or (ECEC4402_RS05545 or ECEC4402_RS05550 or ECEC4402_RS28430)

14. Hydrolysis of Glycylleucine, EC 3.4.11.2
   Glycylleucine + H2O ⇌ Glycine + L-leucine  (cytosol)
   Genes: (WP_001018194.1 or ECEC4402_RS01480) or ECEC4402_RS28130 or ECEC4402_RS17790 or ECEC4402_RS06155 or ECEC4402_RS02055 or (ECEC4402_RS05550 or ECEC4402_RS05545) or (ECEC4402_RS18465 or WP_000133587.1) or (ECEC4402_RS05545 or ECEC4402_RS05550 or ECEC4402_RS28430)

15. Hydrolysis of Glycylphenylalanine, EC 3.4.11.2
   Glycylphenylalanine + H2O ⇌ Glycine + L-phenylalanine  (cytosol)
   Genes: (ECEC4402_RS01480 or WP_001018194.1) or ECEC4402_RS28130 or ECEC4402_RS17790 or ECEC4402_RS06155 or ECEC4402_RS02055 or (ECEC4402_RS05545 or ECEC4402_RS05550) or (ECEC4402_RS18465 or WP_000133587.1) or (ECEC4402_RS05545 or ECEC4402_RS05550 or ECEC4402_RS28430)

16. Hydrolysis of Prolylglycine, EC 3.4.13.18
   Glycylproline + H2O ⇌ Glycine + L-proline  (cytosol)
   Genes: (ECEC4402_RS01480 or WP_001018194.1) or ECEC4402_RS28130 or ECEC4402_RS17790 or ECEC4402_RS06155 or ECEC4402_RS02055 or (ECEC4402_RS05545 or ECEC4402_RS05550) or (ECEC4402_RS18465 or WP_000133587.1) or (ECEC4402_RS05545 or ECEC4402_RS05550 or ECEC4402_RS28430)

17. Hydrolysis of Glycyl-L-tyrosine, EC 3.4.11.23
   Glycyl-L-tyrosine + H2O ⇌ Glycine + L-tyrosine  (cytosol)
   Genes: (ECEC4402_RS01480 or WP_001018194.1) or ECEC4402_RS28130 or ECEC4402_RS17790 or ECEC4402_RS06155 or ECEC4402_RS02055 or (ECEC4402_RS05550 or ECEC4402_RS05545) or (ECEC4402_RS18465 or WP_000133587.1) or (ECEC4402_RS28430 or ECEC4402_RS05550 or ECEC4402_RS05545)

18. Gly-Cys aminopeptidase
   Gly-Cys + H2O → L-cysteine + Glycine  (cytosol)
   Genes: (ECEC4402_RS01480 or WP_001018194.1) or ECEC4402_RS28130 or ECEC4402_RS17790 or ECEC4402_RS06155 or ECEC4402_RS02055 or (ECEC4402_RS05550 or ECEC4402_RS05545) or (WP_000133587.1 or ECEC4402_RS18465) or (ECEC4402_RS05545 or ECEC4402_RS05550 or ECEC4402_RS28430)

Genes: WP_001018194.1, ECEC4402_RS01480, ECEC4402_RS28130, ECEC4402_RS17790, ECEC4402_RS06155, ECEC4402_RS02055, ECEC4402_RS05545, ECEC4402_RS05550, ECEC4402_RS18465, WP_000133587.1, ECEC4402_RS28430

Subsystem: Peptide metabolism